Transport, Inner Membrane in an organism or community that the file does not name
Subsystem of NP_bin_55_pep (JianfengLiu1/Biohydrogen_GEMs_iMeta), a genome-scale metabolic model of an organism or community that the file does not name. It holds 28 reactions and 8 genes.
The model file names no subsystems; reactions are grouped by the subsystem or pathway that their identifiers have in BiGG, VMH, KEGG or MetaCyc, so a group may be only a fragment of its pathway.

1. 1,2 diacylglycerol transport via flipping (periplasm to cytoplasm, n-C14:1)
   1,2-Diacyl-sn-glycerol (ditetradec-7-enoyl, n-C14:1) [periplasm] => 1,2-Diacyl-sn-glycerol (ditetradec-7-enoyl, n-C14:1) [cytosol]
   MetaNetX MNXR94677

2. 1,2 diacylglycerol transport via flipping (periplasm to cytoplasm, n-C16:0)
   1,2-Diacyl-sn-glycerol (dihexadecanoyl, n-C16:0) [periplasm] => 1,2-Diacyl-sn-glycerol (dihexadecanoyl, n-C16:0) [cytosol]
   MetaNetX MNXR94678

3. L-aspartate transport via ABC system (periplasm), EC 3.6.3.21
   L-Aspartate [periplasm] + ATP [cytosol] + H2O [cytosol] => ADP [cytosol] + L-Aspartate [cytosol] + H+ [cytosol] + Phosphate [cytosol]
   Genes: NP_bin_55_GM000037
   Rhea 29039, 29040; MetaNetX MNXR96103

4. L-aspartate transport in via proton symport (periplasm)
   L-Aspartate [periplasm] + H+ [periplasm] => L-Aspartate [cytosol] + H+ [cytosol]
   Genes: NP_bin_55_GM001356
   MetaNetX MNXR96106

5. CO2 transporter via diffusion (periplasm)
   CO2 [periplasm] <=> CO2 [cytosol]
   Genes: none (spontaneous)
   MetaNetX MNXR96810

6. Co transport via diffusion (periplasm to cytosol)
   Carbon monoxide [periplasm] <=> Carbon monoxide [cytosol]
   Genes: none (spontaneous)
   MetaNetX MNXR96863

7. Formaldehyde transport via diffusion (periplasm)
   Formaldehyde [periplasm] <=> Formaldehyde [cytosol]
   Genes: none (spontaneous)
   MetaNetX MNXR99238

8. 4-aminobutyrate/glutamate antiport (periplasm)
   4-Aminobutanoate [cytosol] + L-Glutamate [periplasm] <=> 4-Aminobutanoate [periplasm] + L-Glutamate [cytosol]
   Rhea 28919, 28920; MetaNetX MNXR100276

9. L-glutamate transport via ABC system (periplasm), EC 3.6.3.21
   ATP [cytosol] + L-Glutamate [periplasm] + H2O [cytosol] => ADP [cytosol] + L-Glutamate [cytosol] + H+ [cytosol] + Phosphate [cytosol]
   Genes: NP_bin_55_GM000037
   Rhea 29035, 29036; MetaNetX MNXR100299

10. L-glutamate transport via proton symport, reversible (periplasm)
   L-Glutamate [periplasm] + H+ [periplasm] => L-Glutamate [cytosol] + H+ [cytosol]
   Genes: NP_bin_55_GM001356
   MetaNetX MNXR100300

11. Glycerol transport via channel (periplasm)
   Glycerol [cytosol] <=> Glycerol [periplasm]
   Genes: none (spontaneous)
   Rhea 29675, 29676; MetaNetX MNXR100343

12. Glutathione export via ABC system (cytoplasm to periplasm)
   ATP [cytosol] + Reduced glutathione [cytosol] + H2O [cytosol] => ADP [cytosol] + Reduced glutathione [periplasm] + H+ [cytosol] + Phosphate [cytosol]
   Rhea 29787, 29788; MetaNetX MNXR100447

13. H2O transport via diffusion (periplasm)
   H2O [periplasm] <=> H2O [cytosol]
   Genes: none (spontaneous)
   Rhea 29667, 29668; MetaNetX MNXR98641

14. H2s transport (periplasm)
   Hydrogen sulfide [cytosol] => Hydrogen sulfide [periplasm]
   Genes: none (spontaneous)
   MetaNetX MNXR100494

15. Hydrogen transport diffusion (periplasm)
   Hydrogen [periplasm] <=> Hydrogen [cytosol]
   Genes: NP_bin_55_GM000416 (can also be spontaneous)
   MetaNetX MNXR100495

16. Methanol reversible transport via diffusion (periplasm)
   Methanol [periplasm] <=> Methanol [cytosol]
   Genes: none (spontaneous)
   Rhea 34871, 34872; MetaNetX MNXR101464

17. Phosphatidate transport via ABC system (n-C14:1, periplasm)
   ATP [cytosol] + H2O [cytosol] + 1,2-ditetradec-7-enoyl-sn-glycerol 3-phosphate [cytosol] => ADP [cytosol] + H+ [cytosol] + 1,2-ditetradec-7-enoyl-sn-glycerol 3-phosphate [periplasm] + Phosphate [cytosol]
   Genes: NP_bin_55_GM000335
   MetaNetX MNXR102306

18. Phosphatidate transport via ABC system (n-C16:0, periplasm)
   ATP [cytosol] + H2O [cytosol] + 1,2-dihexadecanoyl-sn-glycerol 3-phosphate [cytosol] => ADP [cytosol] + H+ [cytosol] + 1,2-dihexadecanoyl-sn-glycerol 3-phosphate [periplasm] + Phosphate [cytosol]
   Genes: NP_bin_55_GM000335
   MetaNetX MNXR102307

19. L-Prolinylglycine (Pro-Gly) transport via ABC system (periplasm)
   ATP [cytosol] + H2O [cytosol] + L-Prolinylglycine [periplasm] => ADP [cytosol] + H+ [cytosol] + Phosphate [cytosol] + L-Prolinylglycine [cytosol]
   MetaNetX MNXR103190

20. Putrescine transport via ABC system (periplasm), EC 3.6.3.31
   ATP [cytosol] + H2O [cytosol] + Putrescine [periplasm] => ADP [cytosol] + H+ [cytosol] + Phosphate [cytosol] + Putrescine [cytosol]
   Genes: NP_bin_55_GM000158
   Rhea 29995, 29996; MetaNetX MNXR103338

21. R 3 Hydroxy acid transport diffusion C100   periplasm
   3 hydroxydecanoic acid [periplasm] <=> 3 hydroxydecanoic acid [cytosol]

22. R 3 Hydroxy acid transport diffusion C80   periplasm
   3 hydroxyoctanoic acid [periplasm] <=> 3 hydroxyoctanoic acid [cytosol]

23. Sulfite transport via ABC system (periplasm)
   ATP [cytosol] + H2O [cytosol] + Sulfite [periplasm] => ADP [cytosol] + H+ [cytosol] + Phosphate [cytosol] + Sulfite [cytosol]
   Genes: NP_bin_55_GM000158
   MetaNetX MNXR104458

24. Xanthine reversible transport (periplasm)
   Xanthine [periplasm] <=> Xanthine [cytosol]
   MetaNetX MNXR105226

25. D-xylose transport in via proton symport (periplasm)
   H+ [periplasm] + D-Xylose [periplasm] => H+ [cytosol] + D-Xylose [cytosol]
   Genes: NP_bin_55_GM000721
   Rhea 28959, 28960; MetaNetX MNXR105271

26. Zinc transport out via antiport (periplasm)
   H+ [periplasm] + Potassium [periplasm] + Zinc [cytosol] => H+ [cytosol] + Potassium [cytosol] + Zinc [periplasm]
   Genes: NP_bin_55_GM000473
   MetaNetX MNXR105279

27. Arsenate reversible transport via symport (periplasm)
   Arsenate [periplasm] + H+ [periplasm] => Arsenate [cytosol] + H+ [cytosol]
   Genes: NP_bin_55_GM000856
   MetaNetX MNXR96074

28. Arsenate transporter via sodium antiport (periplasm)
   Arsenate [cytosol] + Sodium [periplasm] => Arsenate [periplasm] + Sodium [cytosol]
   MetaNetX MNXR96075

Genes: NP_bin_55_GM000856, NP_bin_55_GM000037, NP_bin_55_GM001356, NP_bin_55_GM000416, NP_bin_55_GM000335, NP_bin_55_GM000158, NP_bin_55_GM000721, NP_bin_55_GM000473